Cardiolipin Biosynthesis CL(18:0/20:2(11Z,14Z)/18:2(9Z,12Z)/22:5(7Z,10Z,13Z,16Z,19Z)) (SMP0650970)

Organism: Rattus norvegicus
Category: Metabolite Pathway / Metabolic
Propagated by homology from SMP

Description:
Cardiolipin (CL) is an important component of the inner mitochondrial membrane where it constitutes about 20% of the total lipid composition. It is essential for the optimal function of numerous enzymes that are involved in mitochondrial energy metabolism (Wikipedia). Cardiolipin biosynthesis occurs mainly in the mitochondria, but there also exists an alternative synthesis route for CDP-diacylglycerol that takes place in the endoplasmic reticulum. This second route may supplement this pathway. All membrane-localized enzymes are coloured dark green in the image. First, dihydroxyacetone phosphate (or glycerone phosphate) from glycolysis is used by the cytosolic enzyme glycerol-3-phosphate dehydrogenase [NAD(+)] to synthesize sn-glycerol 3-phosphate. Second, the mitochondrial outer membrane enzyme glycerol-3-phosphate acyltransferase esterifies an acyl-group to the sn-1 position of sn-glycerol 3-phosphate to form 1-acyl-sn-glycerol 3-phosphate (lysophosphatidic acid or LPA). Third, the enzyme 1-acyl-sn-glycerol-3-phosphate acyltransferase converts LPA into phosphatidic acid (PA or 1,2-diacyl-sn-glycerol 3-phosphate) by esterifying an acyl-group to the sn-2 position of the glycerol backbone. PA is then transferred to the inner mitochondrial membrane to continue cardiolipin synthesis. Fourth, magnesium-dependent phosphatidate cytidylyltransferase catalyzes the conversion of PA into CDP-diacylglycerol. Fifth, CDP-diacylglycerol--glycerol-3-phosphate 3-phosphatidyltransferase synthesizes phosphatidylglycerophosphate (PGP). Sixth, phosphatidylglycerophosphatase and protein-tyrosine phosphatase dephosphorylates PGP to form phosphatidylglycerol (PG). Last, cardiolipin synthase catalyzes the synthesis of cardiolipin by transferring a phosphatidyl group from a second CDP-diacylglycerol to PG. It requires a divalent metal cation cofactor.

References:
PMID 15057822, PMID 22673903, PMID 15489334, PMID 15632090